Cardiolipin Biosynthesis CL(12:0/i-16:0/17:0/i-17:0) (SMP0621096)

Organism: Rattus norvegicus
Category: Metabolite Pathway / Metabolic
Propagated by homology from SMP0194169

Description
Cardiolipin (CL) is an important component of the inner mitochondrial membrane where it constitutes about 20% of the total lipid composition. It is essential for the optimal function of numerous enzymes that are involved in mitochondrial energy metabolism (Wikipedia). Cardiolipin biosynthesis occurs mainly in the mitochondria, but there also exists an alternative synthesis route for CDP-diacylglycerol that takes place in the endoplasmic reticulum. This second route may supplement this pathway. All membrane-localized enzymes are coloured dark green in the image. First, dihydroxyacetone phosphate (or glycerone phosphate) from glycolysis is used by the cytosolic enzyme glycerol-3-phosphate dehydrogenase [NAD(+)] to synthesize sn-glycerol 3-phosphate. Second, the mitochondrial outer membrane enzyme glycerol-3-phosphate acyltransferase esterifies an acyl-group to the sn-1 position of sn-glycerol 3-phosphate to form 1-acyl-sn-glycerol 3-phosphate (lysophosphatidic acid or LPA). Third, the enzyme 1-acyl-sn-glycerol-3-phosphate acyltransferase converts LPA into phosphatidic acid (PA or 1,2-diacyl-sn-glycerol 3-phosphate) by esterifying an acyl-group to the sn-2 position of the glycerol backbone. PA is then transferred to the inner mitochondrial membrane to continue cardiolipin synthesis. Fourth, magnesium-dependent phosphatidate cytidylyltransferase catalyzes the conversion of PA into CDP-diacylglycerol. Fifth, CDP-diacylglycerol--glycerol-3-phosphate 3-phosphatidyltransferase synthesizes phosphatidylglycerophosphate (PGP). Sixth, phosphatidylglycerophosphatase and protein-tyrosine phosphatase dephosphorylates PGP to form phosphatidylglycerol (PG). Last, cardiolipin synthase catalyzes the synthesis of cardiolipin by transferring a phosphatidyl group from a second CDP-diacylglycerol to PG. It requires a divalent metal cation cofactor.

References
PMID 15057822, PMID 22673903, PMID 15489334, PMID 15632090